AGORA2 Escherichia coli P0302308 10: Others
Organism: Escherichia coli P0302308 10
4 reactions and 4 genes.

- L-Carnitinyl-CoA ⇌ crotonobetainyl-CoA + Water in the cytosol. Carnityl-CoA dehydratse (EC 4.2.1.149), encoded by ECP030230810_RS24065. MetaNetX MNXR20191.
- 2,3-Dihydroxybenzoate + ATP + proton → (2,3-Dihydroxybenzoyl)adenylate + Diphosphate in the cytosol. 2,3-dihydroxybenzoate adenylate synthase (EC 2.7.7.58), encoded by ECP030230810_RS21215. MetaNetX MNXR1543.
- Nicotinamide adenine dinucleotide phosphate + Protein dithiol ⇌ proton + Nicotinamide adenine dinucleotide phosphate - reduced + Protein disulfide in the cytosol. NADPH protein-disulfide oxidoreductase, encoded by ECP030230810_RS03085. MetaNetX MNXR7442.
- Water + Peptide-L-methionine + Oxidized thioredoxin ⇌ Peptide-L-methionine (R)-S-oxide + Reduced thioredoxin in the cytosol. Peptide-methionine thioredoxin-disulfide S-oxidoreductase, encoded by ECP030230810_RS15185. MetaNetX MNXR85179.